One subsystem of AGORA2 Staphylococcus aureus M0173, a genome-scale metabolic model of Staphylococcus aureus M0173, version 2.01: 3 reactions and 8 genes.

- 2 H+ + 2 superoxide => Hydrogen peroxide + O2 in the cytosol. Superoxide Dismutase (EC 1.15.1.1), encoded by (SWU_RS08985 or SWU_RS15705) or (SWU_RS08985 or SWU_RS15705).
- Hydrogen peroxide + Reduced thioredoxin => 2 H2O + Oxidized thioredoxin in the cytosol. hydrogen peroxide reductase (thioredoxin) (EC 1.11.1.7), encoded by SWU_RS12270 or SWU_RS04650 or SWU_RS13690 or SWU_RS07535 or SWU_RS12300.
- 2 Hydrogen peroxide => 2 H2O + O2 in the cytosol. Hydrogen-Peroxide:Hydrogen-Peroxide Oxidoreductase Ec:1.11.1.6, encoded by SWU_RS14655.

Genes: SWU_RS08985, SWU_RS15705, SWU_RS12270, SWU_RS04650, SWU_RS13690, SWU_RS07535, SWU_RS12300, SWU_RS14655

Subsystem: ROS detoxification